Gut microbiome atlas model msp_0153: D-Glutamine and D-glutamate metabolism
Organism: Erysipelatoclostridium ramosum (metagenomic species pangenome msp_0153)
3 reactions.
The model file names no subsystems; reactions are grouped by the subsystem or pathway that their identifiers have in BiGG, VMH, KEGG or MetaCyc, so a group may be only a fragment of its pathway.

reaction | equation | compartment | EC | gene rule | PMID
L-Glutamate racemase | L-Glutamate ⇌ D-Glutamate | cytosol | 5.1.1.3 | - | -
UDP-N-acetylmuramoyl-L-alanine:D-glutamate ligase(ADP-forming) | ATP + D-Glutamate + UDP-N-acetylmuramoyl-L-alanine → ADP + Phosphate + H+ + UDP-N-acetylmuramoyl-L-alanyl-D-glutamate | cytosol | 6.3.2.9 | - | -
UDP-N-acetylmuramate:L-alanine ligase (ADP-forming) | ATP + L-Alanine + UDP-MurNAc → ADP + Phosphate + H+ + UDP-N-acetylmuramoyl-L-alanine | cytosol | 6.3.2.8 | - | -